Cardiolipin Biosynthesis CL(14:0/18:0/20:0/a-25:0) (SMP0200663)

Organism: Homo sapiens
Category: Metabolite Pathway / Metabolic

Description
Cardiolipin (CL) is an important component of the inner mitochondrial membrane where it constitutes about 20% of the total lipid composition. It is essential for the optimal function of numerous enzymes that are involved in mitochondrial energy metabolism (Wikipedia). Cardiolipin biosynthesis occurs mainly in the mitochondria, but there also exists an alternative synthesis route for CDP-diacylglycerol that takes place in the endoplasmic reticulum. This second route may supplement this pathway. All membrane-localized enzymes are coloured dark green in the image. First, dihydroxyacetone phosphate (or glycerone phosphate) from glycolysis is used by the cytosolic enzyme glycerol-3-phosphate dehydrogenase [NAD(+)] to synthesize sn-glycerol 3-phosphate. Second, the mitochondrial outer membrane enzyme glycerol-3-phosphate acyltransferase esterifies an acyl-group to the sn-1 position of sn-glycerol 3-phosphate to form 1-acyl-sn-glycerol 3-phosphate (lysophosphatidic acid or LPA). Third, the enzyme 1-acyl-sn-glycerol-3-phosphate acyltransferase converts LPA into phosphatidic acid (PA or 1,2-diacyl-sn-glycerol 3-phosphate) by esterifying an acyl-group to the sn-2 position of the glycerol backbone. PA is then transferred to the inner mitochondrial membrane to continue cardiolipin synthesis. Fourth, magnesium-dependent phosphatidate cytidylyltransferase catalyzes the conversion of PA into CDP-diacylglycerol. Fifth, CDP-diacylglycerol--glycerol-3-phosphate 3-phosphatidyltransferase synthesizes phosphatidylglycerophosphate (PGP). Sixth, phosphatidylglycerophosphatase and protein-tyrosine phosphatase dephosphorylates PGP to form phosphatidylglycerol (PG). Last, cardiolipin synthase catalyzes the synthesis of cardiolipin by transferring a phosphatidyl group from a second CDP-diacylglycerol to PG. It requires a divalent metal cation cofactor.

References
PMID 16678169, PMID 21173190, PMID 22409430, PMID 18238778, PMID 16460752, PMID 24549054, PMID 7772607, PMID 14702039, PMID 17974005